Cardiolipin Biosynthesis CL(i-14:0/i-13:0/a-25:0/i-19:0)[rac] (SMP0386297)

Organism: Homo sapiens
Category: Metabolite Pathway / Metabolic

Description:
Cardiolipin (CL) is an important component of the inner mitochondrial membrane where it constitutes about 20% of the total lipid composition. It is essential for the optimal function of numerous enzymes that are involved in mitochondrial energy metabolism (Wikipedia). Cardiolipin biosynthesis occurs mainly in the mitochondria, but there also exists an alternative synthesis route for CDP-diacylglycerol that takes place in the endoplasmic reticulum. This second route may supplement this pathway. All membrane-localized enzymes are coloured dark green in the image. First, dihydroxyacetone phosphate (or glycerone phosphate) from glycolysis is used by the cytosolic enzyme glycerol-3-phosphate dehydrogenase [NAD(+)] to synthesize sn-glycerol 3-phosphate. Second, the mitochondrial outer membrane enzyme glycerol-3-phosphate acyltransferase esterifies an acyl-group to the sn-1 position of sn-glycerol 3-phosphate to form 1-acyl-sn-glycerol 3-phosphate (lysophosphatidic acid or LPA). Third, the enzyme 1-acyl-sn-glycerol-3-phosphate acyltransferase converts LPA into phosphatidic acid (PA or 1,2-diacyl-sn-glycerol 3-phosphate) by esterifying an acyl-group to the sn-2 position of the glycerol backbone. PA is then transferred to the inner mitochondrial membrane to continue cardiolipin synthesis. Fourth, magnesium-dependent phosphatidate cytidylyltransferase catalyzes the conversion of PA into CDP-diacylglycerol. Fifth, CDP-diacylglycerol--glycerol-3-phosphate 3-phosphatidyltransferase synthesizes phosphatidylglycerophosphate (PGP). Sixth, phosphatidylglycerophosphatase and protein-tyrosine phosphatase dephosphorylates PGP to form phosphatidylglycerol (PG). Last, cardiolipin synthase catalyzes the synthesis of cardiolipin by transferring a phosphatidyl group from a second CDP-diacylglycerol to PG. It requires a divalent metal cation cofactor.

Reactions among these elements:
1. Dihydroxyacetone phosphate + NADH => Glycerol 3-phosphate + NAD; enzyme: Glycerol-3-phosphate dehydrogenase [NAD(+)], cytoplasmic (GPD1)
2. Isotetradecanoyl-CoA + Glycerol 3-phosphate => Coenzyme A + LysoPA(i-14:0/0:0); enzyme: Glycerol-3-phosphate acyltransferase (GPAM)
3. LysoPA(i-14:0/0:0) + Isotridecanoyl-CoA => PA(i-14:0/i-13:0) + Coenzyme A; enzyme: 1-Acyl-sn-glycerol-3-phosphate acyltransferase epsilon (AGPAT5)
4. Cytidine triphosphate + PA(i-14:0/i-13:0) => Pyrophosphate + CDP-DG(i-14:0/i-13:0); enzyme: Phosphatidate cytidylyltransferase 2 (CDS2)
5. CDP-DG(i-14:0/i-13:0) + Glycerol 3-phosphate => PGP(i-14:0/i-13:0) + Cytidine monophosphate; enzyme: CDP-diacylglycerol--glycerol-3-phosphate 3-phosphatidyltransferase, mitochondrial (PGS1)

Proteins:
Glycerol-3-phosphate dehydrogenase [NAD(+)], cytoplasmic (GPD1, P21695); 1-Acyl-sn-glycerol-3-phosphate acyltransferase epsilon (AGPAT5, Q9NUQ2); Phosphatidate cytidylyltransferase 2 (CDS2, O95674); CDP-diacylglycerol--glycerol-3-phosphate 3-phosphatidyltransferase, mitochondrial (PGS1, Q32NB8); Phosphatidylglycerophosphatase and protein-tyrosine phosphatase 1 (PTPMT1, Q8WUK0); Cardiolipin synthase (CRLS1, Q9UJA2); Glycerol-3-phosphate acyltransferase

Genes in the diagram:
GPAM

Metabolites:
CDP-DG(a-25:0/i-19:0); CDP-DG(i-14:0/i-13:0); Coenzyme A; Cytidine monophosphate; Cytidine triphosphate; Dihydroxyacetone phosphate; Glycerol 3-phosphate; Hydrogen Ion; Isotetradecanoyl-CoA; Isotridecanoyl-CoA; LysoPA(i-14:0/0:0); NAD; NADH; PA(i-14:0/i-13:0); PG(16:0/16:0); PGP(i-14:0/i-13:0); Phosphate; Pyrophosphate; Water

References:
PMID 16678169, PMID 21173190, PMID 22409430, PMID 16460752, PMID 24549054, PMID 7772607, PMID 14702039, PMID 17974005